One subsystem of SRR9220382.asm1 (Gibbons-Lab/2021_microbiome_course_data), a genome-scale metabolic model of an organism or community that the file does not name: 13 reactions and 11 genes.
The model file names no subsystems; reactions are grouped by the subsystem or pathway that their identifiers have in BiGG, VMH, KEGG or MetaCyc, so a group may be only a fragment of its pathway.

1. Folate reductase, EC 1.5.1.3
   Folate + NADPH + H+ -> 7,8-Dihydrofolate + NADP+  (cytosol)
   Genes: k141_9_82
   Rhea 31103, 31104; KEGG R02236; MetaNetX MNXR97400

2. Formate-tetrahydrofolate ligase, EC 6.3.4.3
   ATP + Formate + 5,6,7,8-Tetrahydrofolate -> 10-Formyltetrahydrofolate + ADP + Phosphate  (cytosol)
   Genes: k141_19_227 or k141_9_304
   Rhea 20221, 20222; KEGG R00943; MetaNetX MNXR99672

3. Methenyltetrahydrofolate cyclohydrolase, EC 1.5.1.15, 3.5.4.9
   H2O + 5,10-Methenyltetrahydrofolate <-> 10-Formyltetrahydrofolate + H+  (cytosol)
   Genes: k141_19_227 or k141_9_304
   Rhea 23700, 23701; KEGG R01655; MetaNetX MNXR101748

4. Glycine Cleavage System, EC 1.4.4.2, 1.8.1.4, 2.1.2.10
   Glycine + NAD+ + 5,6,7,8-Tetrahydrofolate -> CO2 + 5,10-Methylenetetrahydrofolate + NADH + Ammonium  (cytosol)
   Genes: k141_16_67 or (k141_16_67 and k141_7_57)
   Rhea 27758, 27759; KEGG R01221; MetaNetX MNXR100330

5. Methylenetetrahydrofolate dehydrogenase (NADP), EC 1.5.1.5
   5,10-Methylenetetrahydrofolate + NADP+ <-> 5,10-Methenyltetrahydrofolate + NADPH  (cytosol)
   Genes: k141_19_227 or k141_9_304
   Rhea 22812, 22813; KEGG R01220; MetaNetX MNXR101749

6. Methenyltetrahydrofolate cyclohydrolase, EC 1.5.1.15, 3.5.4.9
   H2O + 5,10-Methenyltetrahydrofolate -> 10-Formyltetrahydrofolate + H+  (cytosol)
   Genes: k141_19_227
   Rhea 23700, 23701; KEGG R01655; MetaNetX MNXR101748

7. Tetrahydrofolate aminomethyltransferase, EC 2.1.2.10
   H2O + 5,10-Methenyltetrahydrofolate -> 5-Formyltetrahydrofolate + H+  (cytosol)
   Genes: k141_7_5
   Rhea 34767, 34768; KEGG R02300; MetaNetX MNXR99614

8. 5 formethyltetrahydrofolate cyclo ligase, EC 6.3.3.2
   5-Formyltetrahydrofolate + ATP -> ADP + 5,10-Methenyltetrahydrofolate + Phosphate  (cytosol)
   Genes: k141_9_186
   Rhea 10488, 10489; KEGG R02301; MetaNetX MNXR99668

9. Methylenetetrahydrofolate dehydrogenase  NAD, EC 1.5.1.15
   5,10-Methylenetetrahydrofolate + NAD+ -> 5,10-Methenyltetrahydrofolate + NADH  (cytosol)
   Genes: k141_19_227
   Rhea 22892, 22893; KEGG R01218; MetaNetX MNXR101750

10. 5,10-methylenetetrahydrofolate reductase (NADH), EC 1.5.1.20
   2 H+ + 5,10-Methylenetetrahydrofolate + NADH -> 5-Methyltetrahydrofolate + NAD+  (cytosol)
   Genes: k141_19_335
   Rhea 19821, 19822; KEGG R07168; MetaNetX MNXR101751

11. 5 10 methylenetetrahydrofolatereductase  NADPH, EC 1.5.1.20
   2 H+ + 5,10-Methylenetetrahydrofolate + NADPH -> 5-Methyltetrahydrofolate + NADP+  (cytosol)
   Genes: k141_19_335
   Rhea 19817, 19818; KEGG R01224; MetaNetX MNXR101752

12. 2-amino-4-hydroxy-6-hydroxymethyldihydropteridine diphosphokinase
   2 Amino 4 hydroxy 6 hydroxymethyl 7 8 dihydropteridine + ATP -> 2 Amino 4 hydroxy 6 hydroxymethyl 7 8 dihydropteridine diphosphate + AMP + H+  (cytosol)
   Genes: k141_9_59 or k141_9_60 or k141_9_61
   MetaNetX MNXR138523

13. Dihydropteroate synthase, EC 2.5.1.15
   2 Amino 4 hydroxy 6 hydroxymethyl 7 8 dihydropteridine diphosphate + 4-Aminobenzoate -> Dihydropteroate + Diphosphate  (cytosol)
   Genes: k141_9_60
   MetaNetX MNXR143108

Subsystem: Folate Metabolism